Cardiolipin Biosynthesis CL(14:0/15:0/22:0/25:0) (SMP0199474, PW201167)

Organism: Homo sapiens
Category: Metabolic

Description
Cardiolipin (CL) is an important component of the inner mitochondrial membrane where it constitutes about 20% of the total lipid composition. It is essential for the optimal function of numerous enzymes that are involved in mitochondrial energy metabolism (Wikipedia). Cardiolipin biosynthesis occurs mainly in the mitochondria, but there also exists an alternative synthesis route for CDP-diacylglycerol that takes place in the endoplasmic reticulum. This second route may supplement this pathway. All membrane-localized enzymes are coloured dark green in the image. First, dihydroxyacetone phosphate (or glycerone phosphate) from glycolysis is used by the cytosolic enzyme glycerol-3-phosphate dehydrogenase [NAD(+)] to synthesize sn-glycerol 3-phosphate. Second, the mitochondrial outer membrane enzyme glycerol-3-phosphate acyltransferase esterifies an acyl-group to the sn-1 position of sn-glycerol 3-phosphate to form 1-acyl-sn-glycerol 3-phosphate (lysophosphatidic acid or LPA). Third, the enzyme 1-acyl-sn-glycerol-3-phosphate acyltransferase converts LPA into phosphatidic acid (PA or 1,2-diacyl-sn-glycerol 3-phosphate) by esterifying an acyl-group to the sn-2 position of the glycerol backbone. PA is then transferred to the inner mitochondrial membrane to continue cardiolipin synthesis. Fourth, magnesium-dependent phosphatidate cytidylyltransferase catalyzes the conversion of PA into CDP-diacylglycerol. Fifth, CDP-diacylglycerol--glycerol-3-phosphate 3-phosphatidyltransferase synthesizes phosphatidylglycerophosphate (PGP). Sixth, phosphatidylglycerophosphatase and protein-tyrosine phosphatase dephosphorylates PGP to form phosphatidylglycerol (PG). Last, cardiolipin synthase catalyzes the synthesis of cardiolipin by transferring a phosphatidyl group from a second CDP-diacylglycerol to PG. It requires a divalent metal cation cofactor.

Proteins
Glycerol-3-phosphate dehydrogenase [NAD(+)], cytoplasmic (GPD1, P21695); 1-Acyl-sn-glycerol-3-phosphate acyltransferase epsilon (AGPAT5, Q9NUQ2); Phosphatidate cytidylyltransferase 2 (CDS2, O95674); CDP-diacylglycerol--glycerol-3-phosphate 3-phosphatidyltransferase, mitochondrial (PGS1, Q32NB8); Phosphatidylglycerophosphatase and protein-tyrosine phosphatase 1 (PTPMT1, Q8WUK0); Cardiolipin synthase (CRLS1, Q9UJA2); Glycerol-3-phosphate acyltransferase

Genes in the diagram
GPAM

Metabolites
CDP-DG(14:0/15:0); CDP-DG(22:0/25:0); Coenzyme A; Cytidine monophosphate; Cytidine triphosphate; Dihydroxyacetone phosphate; Glycerol 3-phosphate; Hydrogen Ion; LysoPA(14:0/0:0); NAD; NADH; PA(14:0/15:0); Pentadecanoyl-CoA; PG(16:0/16:0); PGP(14:0/15:0); Phosphate; Pyrophosphate; Tetradecanoyl-CoA ; Water

Reactions among these elements
1. Dihydroxyacetone phosphate + NADH => Glycerol 3-phosphate + NAD; catalysed by Glycerol-3-phosphate dehydrogenase [NAD(+)], cytoplasmic (GPD1)
2. CDP-DG(14:0/15:0) + Glycerol 3-phosphate => PGP(14:0/15:0) + Cytidine monophosphate; catalysed by CDP-diacylglycerol--glycerol-3-phosphate 3-phosphatidyltransferase, mitochondrial
3. Tetradecanoyl-CoA  + Glycerol 3-phosphate => Coenzyme A + LysoPA(14:0/0:0); catalysed by Glycerol-3-phosphate acyltransferase (GPAM), glycerol-3-phosphate acyltransferase
4. LysoPA(14:0/0:0) + Pentadecanoyl-CoA => Coenzyme A + PA(14:0/15:0); catalysed by 1-Acyl-sn-glycerol-3-phosphate acyltransferase epsilon

References
PMID 16678169, PMID 21173190, PMID 22409430, PMID 16460752, PMID 24549054, PMID 7772607, PMID 14702039, PMID 17974005